icosapentaenoate biosynthesis III (8-desaturase, mammals) in Thalassiosira pseudonana
Subsystem of 16bestgem Thalassiosira pseudonana, a genome-scale metabolic model of Thalassiosira pseudonana. It holds 3 reactions and 11 genes.

- (2E,11Z,14Z,17Z)-icosatetraenoyl-CoA + NADH + H+ => (11Z,14Z,17Z)-icosatrienoyl-CoA + NAD+ in the cytosol. RXN-12997, encoded by (THAPSDRAFT_33911) or (THAPSDRAFT_9867) or (THAPSDRAFT_263997 and THAPSDRAFT_263994).
- malonyl-CoA + α-linolenoyl-CoA + H+ => (11Z,14Z,17Z)-3-oxoicosatrienoyl-CoA + CoA + CO2 in the cytosol. RXN-13441, encoded by (THAPSDRAFT_728) or (THAPSDRAFT_263707) or (THAPSDRAFT_3741) or (THAPS_23386) or (THAPSDRAFT_22362).
- (11Z,14Z,17Z)-3-oxoicosatrienoyl-CoA + NAD(P)H + H+ => (3R,11Z,14Z,17Z)-3-hydroxyicosatrienoyl-CoA + NAD(P)+ in the cytosol. RXN-12994, encoded by (THAPSDRAFT_22650) or (THAPS_35459).